One subsystem of KBase model GCF_000009125.1, a genome-scale metabolic model of Ralstonia pseudosolanacearum GMI1000: 8 reactions and 7 genes.
The model file names no subsystems; reactions are grouped by the subsystem or pathway that their identifiers have in BiGG, VMH, KEGG or MetaCyc, so a group may be only a fragment of its pathway.

- 1-deoxy-D-xylulose5-phosphate + 3-Amino-2-oxopropyl phosphate => 2 H2O + Phosphate + H+ + Pyridoxine phosphate in the cytosol. pyridoxine 5'-phosphate synthase (EC 2.6.99.2), encoded by RS_RS05280.
- O2 + Pyridoxine phosphate => Pyridoxal phosphate + H2O2 in the cytosol. Pyridoxine 5-phosphate:oxygen oxidoreductase (deaminating) (EC 1.4.3.5), encoded by RS_RS03865 and RS_RS20370.
- H2O + NAD + D-Erythrose4-phosphate => NADH + 2 H+ + 4-Phosphoerythronate in the cytosol. D-erythrose 4-phosphate:NAD+ oxidoreductase (EC 1.2.1.72), encoded by RS_RS13755.
- H2O + O2 + Pyridoxamine phosphate => NH3 + Pyridoxal phosphate + H2O2 in the cytosol. Pyridoxamine-5'-phosphate:oxygen oxidoreductase (deaminating) (EC 1.4.3.5), encoded by RS_RS03865 and RS_RS20370.
- NAD + 4-(Phosphonooxy)-threonine <=> NADH + H+ + 2-Amino-3-oxo-4-phosphonooxybutyrate in the cytosol. NAD-dependent threonine 4-phosphate dehydrogenase (EC 1.1.1.262), encoded by RS_RS02575.
- H2O + 4-(Phosphonooxy)-threonine => Phosphate + 4-Hydroxy-L-threonine in the cytosol. O-Phospho-4-hydroxy-L-threonine phospho-lyase (adding water) (EC 4.2.3.1), encoded by RS_RS06660.
- 2-Oxoglutarate + 4-(Phosphonooxy)-threonine <=> L-Glutamate + 2-Oxo-3-hydroxy-4-phosphobutanoate in the cytosol. O-Phospho-4-hydroxy-L-threonine:2-oxoglutarate aminotransferase (EC 2.6.1.52), encoded by RS_RS04490.
- L-Glutamine + Glyceraldehyde3-phosphate + D-Ribulose5-phosphate => 3 H2O + Phosphate + Pyridoxal phosphate + L-Glutamate + H+ in the cytosol. Pyridoxal 5-phosphate synthase, no gene assigned.

Subsystem: Vitamin B6 metabolism